blankName (saracardoso/Metabolic_Models): Transport reactions (part 20 of 22)
Organism: Homo sapiens
4034 reactions and 586 genes.

3578. MAR06356
   2 Na+ [extracellular] + thymidine [extracellular] -> 2 Na+ [cytosol] + thymidine [cytosol]
   Genes: SLC28A3
   Evidence: PMID 12856181
   MetaNetX MNXR104820 Closed in the default model.

3579. MAR05033
   thymidine [cytosol] <-> thymidine [mitochondria]
   Genes: SLC29A1
   Evidence: PMID 12838422, 12006583, 14747464, 16595656, 17187757, 17279066, 7479738
   MetaNetX MNXR104821

3580. MAR07726
   thymidine [cytosol] <-> thymidine [lysosome]
   Genes: SLC29A3
   MetaNetX MNXR104821

3581. Thymidine Transport in via Proton Symport Reversible (MAR11417)
   H+ [extracellular] + thymidine [extracellular] -> H+ [cytosol] + thymidine [cytosol]
   Genes: SLC28A3
   Rhea 29958, 29955; MetaNetX MNXR104818 Closed in the default model.

3582. MAR04989
   nicotinate [cytosol] <-> nicotinate [extracellular]
   Evidence: PMID 17928533
   MetaNetX MNXR101808

3583. Transport of Nicotinate (MAR07154)
   H+ [extracellular] + nicotinate [extracellular] -> H+ [cytosol] + nicotinate [cytosol]
   Genes: SLC22A13
   Evidence: PMID 18411268, 15728713
   MetaNetX MNXR101858 Closed in the default model.

3584. Nicotinate Transport by Smct1 (MAR09896)
   Na+ [extracellular] + nicotinate [extracellular] -> Na+ [cytosol] + nicotinate [cytosol]
   Genes: SLC5A8 Closed in the default model.

3585. MAR04992
   creatine [cytosol] <-> creatine [extracellular]
   Genes: SLC6A8
   Evidence: PMID 11165387, 12110547, 12145274, 15918910, 3896131, 9386672
   MetaNetX MNXR96886

3586. MAR08429
   creatine [extracellular] + 2 Na+ [extracellular] -> creatine [cytosol] + 2 Na+ [cytosol]
   Genes: SLC6A8
   MetaNetX MNXR96886

3587. MAR08428
   creatine [cytosol] -> creatine [mitochondria]
   MetaNetX MNXR96892 Closed in the default model.

3588. MAR05003
   cytidine [cytosol] <-> cytidine [extracellular]
   Genes: SLC29A1 or SLC29A2
   Evidence: PMID 12838422, 12006583, 14747464, 16595656, 17187757, 17279066, 7479738
   MetaNetX MNXR97043

3589. MAR05038
   cytidine [extracellular] + Na+ [extracellular] -> cytidine [cytosol] + Na+ [cytosol]
   Genes: SLC28A1
   Evidence: PMID 12856181, 10772724
   MetaNetX MNXR97045 Closed in the default model.

3590. MAR07723
   cytidine [cytosol] <-> cytidine [mitochondria]
   Genes: SLC29A1
   MetaNetX MNXR97043

3591. MAR08447
   cytidine [cytosol] -> cytidine [nucleus]
   MetaNetX MNXR97047 Closed in the default model.

3592. MAR07722
   cytidine [cytosol] <-> cytidine [lysosome]
   Genes: SLC29A3
   MetaNetX MNXR97043

3593. MAR06361
   cytidine [extracellular] + 2 Na+ [extracellular] -> cytidine [cytosol] + 2 Na+ [cytosol]
   Genes: SLC28A3
   Evidence: PMID 12856181
   MetaNetX MNXR97046 Closed in the default model.

3594. Cytidine Transport in via Proton Symport, Reversible (MAR11397)
   cytidine [extracellular] + H+ [extracellular] -> cytidine [cytosol] + H+ [cytosol]
   Genes: SLC28A3
   Rhea 29986, 29983; MetaNetX MNXR97044 Closed in the default model.

3595. MAR05008
   deoxyuridine [cytosol] <-> deoxyuridine [extracellular]
   Genes: SLC29A1 or SLC29A2
   Evidence: PMID 12838422, 12006583, 14747464, 16595656, 17187757, 17279066, 7479738
   MetaNetX MNXR97819

3596. MAR06352
   deoxyuridine [extracellular] + Na+ [extracellular] -> deoxyuridine [cytosol] + Na+ [cytosol]
   Genes: SLC28A2 or SLC28A1 or SLC28A3
   Evidence: PMID 12856181, 10772724
   MetaNetX MNXR106295 Closed in the default model.

3597. MAR08868
   deoxyuridine [cytosol] -> deoxyuridine [nucleus]
   MetaNetX MNXR97822 Closed in the default model.

3598. MAR06362
   deoxyuridine [extracellular] + 2 Na+ [extracellular] -> deoxyuridine [cytosol] + 2 Na+ [cytosol]
   Genes: SLC28A3
   Evidence: PMID 12856181 Closed in the default model.

3599. MAR05013
   spermine [cytosol] <-> spermine [extracellular]
   Genes: SLC22A1
   Evidence: PMID 1526979

3600. Spermine Transport via Proton Antiport (MAR11317)
   H+ [cytosol] + spermine [extracellular] -> H+ [extracellular] + spermine [cytosol]
   Evidence: PMID 21749716
   MetaNetX MNXR104501 Closed in the default model.

3601. MAR05021
   ascorbate [extracellular] + Na+ [extracellular] -> ascorbate [cytosol] + Na+ [cytosol]
   Genes: SLC23A2 or SLC23A1
   Evidence: PMID 14977409
   MetaNetX MNXR96049 Closed in the default model.

3602. MAR08618
   ascorbate [cytosol] <-> ascorbate [extracellular]
   MetaNetX MNXR96048

3603. MAR06275
   ascorbate [extracellular] + 2 Na+ [extracellular] -> ascorbate [cytosol] + 2 Na+ [cytosol]
   Genes: SLC23A2 or SLC23A1
   Evidence: PMID 12845532
   MetaNetX MNXR96050 Closed in the default model.

3604. Transport of L-Ascorbate by Svct1 Or Svct2 Transporter (MAR06864)
   ascorbate [extracellular] + ATP [cytosol] + H2O [cytosol] + 2 Na+ [extracellular] -> ADP [cytosol] + ascorbate [cytosol] + H+ [cytosol] + 2 Na+ [cytosol] + Pi [cytosol]
   Genes: SLC23A2 or SLC23A1
   Evidence: PMID 18094143, 11396616, 17222174
   MetaNetX MNXR96046 Closed in the default model.

3605. MAR05035
   uridine [cytosol] -> uridine [extracellular]
   Genes: SLC29A1 or SLC29A2
   Evidence: PMID 12838422, 12006583, 14747464, 16595656, 17187757, 17279066, 7479738
   MetaNetX MNXR105165 Closed in the default model.

3606. MAR06351
   Na+ [extracellular] + uridine [extracellular] -> Na+ [cytosol] + uridine [cytosol]
   Genes: SLC28A2 or SLC28A1
   Evidence: PMID 12856181, 10772724
   MetaNetX MNXR105167 Closed in the default model.

3607. MAR07719
   uridine [cytosol] <-> uridine [mitochondria]
   Genes: SLC29A1
   MetaNetX MNXR105165

3608. MAR08862
   uridine [cytosol] -> uridine [nucleus]
   MetaNetX MNXR105165 Closed in the default model.

3609. MAR07718
   uridine [cytosol] <-> uridine [lysosome]
   Genes: SLC29A3
   MetaNetX MNXR105165

3610. Uridine Transport in via Proton Symport Reversible (MAR11418)
   H+ [extracellular] + uridine [extracellular] <-> H+ [cytosol] + uridine [cytosol]
   Genes: SLC28A3
   Rhea 29954, 29951; MetaNetX MNXR105166

3611. MAR06358
   2 Na+ [extracellular] + uridine [extracellular] -> 2 Na+ [cytosol] + uridine [cytosol]
   Genes: SLC28A3
   Evidence: PMID 12856181
   MetaNetX MNXR105168 Closed in the default model.

3612. MAR05039
   deoxyadenosine [extracellular] + Na+ [extracellular] -> deoxyadenosine [cytosol] + Na+ [cytosol]
   Genes: SLC28A1
   Evidence: PMID 12856181, 10772724
   MetaNetX MNXR105433 Closed in the default model.

3613. MAR06367
   deoxyadenosine [cytosol] <-> deoxyadenosine [extracellular]
   Genes: SLC29A1 or SLC29A2
   Evidence: PMID 12838422, 12006583, 14747464, 16595656, 17187757, 17279066, 7479738
   MetaNetX MNXR97081

3614. MAR06363
   deoxyadenosine [extracellular] + 2 Na+ [extracellular] -> deoxyadenosine [cytosol] + 2 Na+ [cytosol]
   Genes: SLC28A3
   Evidence: PMID 12856181 Closed in the default model.

3615. MAR05040
   deoxycytidine [extracellular] + Na+ [extracellular] -> deoxycytidine [cytosol] + Na+ [cytosol]
   Genes: SLC28A1
   Evidence: PMID 12856181, 10772724
   MetaNetX MNXR105434 Closed in the default model.

3616. MAR06368
   deoxycytidine [cytosol] <-> deoxycytidine [extracellular]
   Genes: SLC29A1 or SLC29A2
   Evidence: PMID 12838422, 12006583, 14747464, 16595656, 17187757, 17279066, 7479738
   MetaNetX MNXR97208

3617. MAR06364
   deoxycytidine [extracellular] + 2 Na+ [extracellular] -> deoxycytidine [cytosol] + 2 Na+ [cytosol]
   Genes: SLC28A3
   Evidence: PMID 12856181 Closed in the default model.

3618. MAR08475
   deoxycytidine [cytosol] <-> deoxycytidine [mitochondria]
   Genes: SLC29A1 or SLC29A2
   Evidence: PMID 12838422, 12006583, 14747464, 16595656, 17187757, 17279066, 7479738

3619. MAR08476
   deoxycytidine [cytosol] <-> deoxycytidine [nucleus]
   Genes: SLC29A1 or SLC29A2
   Evidence: PMID 12838422, 12006583, 14747464, 16595656, 17187757, 17279066, 7479738

3620. MAR05041
   deoxyguanosine [extracellular] + Na+ [extracellular] -> deoxyguanosine [cytosol] + Na+ [cytosol]
   Genes: SLC28A2
   Evidence: PMID 12856181, 10772724
   MetaNetX MNXR105435 Closed in the default model.

3621. MAR06366
   deoxyguanosine [cytosol] -> deoxyguanosine [extracellular]
   Genes: SLC29A1 or SLC29A2
   Evidence: PMID 12838422, 12006583, 14747464, 16595656, 17187757, 17279066, 7479738
   MetaNetX MNXR97324 Closed in the default model.

3622. MAR06359
   deoxyguanosine [extracellular] + 2 Na+ [extracellular] -> deoxyguanosine [cytosol] + 2 Na+ [cytosol]
   Genes: SLC28A3
   Evidence: PMID 12856181 Closed in the default model.

3623. MAR04997
   deoxyguanosine [cytosol] -> deoxyguanosine [mitochondria]
   Genes: SLC29A1 or SLC29A2
   Evidence: PMID 12006583, 16595656, 17187757, 3566277
   MetaNetX MNXR97324

3624. MAR05444
   ATP [cytosol] + H2O [cytosol] + S-glutathionyl-2-4-dinitrobenzene [cytosol] -> ADP [cytosol] + H+ [cytosol] + Pi [cytosol] + S-glutathionyl-2-4-dinitrobenzene [extracellular]
   Genes: ABCC5
   MetaNetX MNXR105502

3625. MAR05445
   ATP [cytosol] + H2O [cytosol] + S-glutathionyl-ethacrynic acid [cytosol] -> ADP [cytosol] + H+ [cytosol] + Pi [cytosol] + S-glutathionyl-ethacrynic acid [extracellular]
   Genes: ABCC5
   MetaNetX MNXR105503

3626. MAR05987
   Fe2+ [extracellular] + H+ [extracellular] -> Fe2+ [cytosol] + H+ [cytosol]
   Genes: SLC11A1 or SLC11A2 or SLC40A1
   Evidence: PMID 14530970
   Rhea 29581, 29579; MetaNetX MNXR99505

3627. MAR09197
   Fe2+ [cytosol] -> Fe2+ [extracellular]
   Genes: SLC40A1
   Rhea 28487, 28486

3628. MAR05420
   Fe2+ [cytosol] -> Fe2+ [mitochondria]
   Genes: SLC25A37 or SLC25A28
   MetaNetX MNXR99501

3629. Transport of Iron (Fe2+), Mitochondrial (MAR01046)
   Fe2+ [cytosol] + H+ [inner mitochondria] -> Fe2+ [mitochondria] + H+ [mitochondria]
   Evidence: PMID 10383398, 12755454
   MetaNetX MNXR99501 Closed in the default model.

3630. MAR05989
   H+ [extracellular] + zinc [extracellular] -> H+ [cytosol] + zinc [cytosol]
   Genes: SLC7A6 or SLC39A14 or SLC11A2 or SLC39A8 or SLC39A5 or SLC39A6 or SLC39A3 or SLC39A1 or SLC39A4 or SLC39A2 or SLC39A10
   Evidence: PMID 14530970
   MetaNetX MNXR105981

3631. MAR06370
   zinc [cytosol] -> zinc [extracellular]
   Genes: SLC30A1
   Evidence: PMID 12748859
   MetaNetX MNXR105280

3632. MAR06059
   H+ [extracellular] + thiamin [extracellular] -> H+ [cytosol] + thiamin [cytosol]
   Genes: SLC19A2 or SLC19A3
   Evidence: PMID 14770311
   MetaNetX MNXR104829 Closed in the default model.

3633. Transport of Thiamine (MAR07592)
   ATP [cytosol] + H2O [cytosol] + thiamin [cytosol] -> ADP [cytosol] + H+ [cytosol] + Pi [cytosol] + thiamin [extracellular]
   Evidence: PMID 10964259, 8254515
   MetaNetX MNXR104816 Closed in the default model.

3634. Thiamine Transprot (Passive - Red Blood Cell) (MAR11320)
   thiamin [extracellular] -> thiamin [cytosol]
   Evidence: PMID 21749716
   MetaNetX MNXR104831 Closed in the default model.

3635. Thiamine Transport in via Proton Antiport (MAR11433)
   H+ [cytosol] + thiamin [extracellular] <-> H+ [extracellular] + thiamin [cytosol]
   Genes: SLC19A2 or SLC19A3
   MetaNetX MNXR104829

3636. MAR06109
   bilirubin [extracellular] + HCO3- [cytosol] + S-glutathionyl-2-4-dinitrobenzene [cytosol] -> bilirubin [cytosol] + HCO3- [extracellular] + S-glutathionyl-2-4-dinitrobenzene [extracellular]
   Genes: SLCO1A2 and SLCO1B3
   Evidence: PMID 14579113, 11076396
   MetaNetX MNXR106101 Closed in the default model.

3637. MAR06110
   bilirubin [extracellular] + HCO3- [cytosol] + S-glutathionyl-ethacrynic acid [cytosol] -> bilirubin [cytosol] + HCO3- [extracellular] + S-glutathionyl-ethacrynic acid [extracellular]
   Genes: SLCO1A2 and SLCO1B3
   Evidence: PMID 14579113, 11076396
   MetaNetX MNXR106102 Closed in the default model.

3638. MAR06185
   HCO3- [cytosol] + prostaglandin D2 [extracellular] + S-glutathionyl-2-4-dinitrobenzene [cytosol] -> HCO3- [extracellular] + prostaglandin D2 [cytosol] + S-glutathionyl-2-4-dinitrobenzene [extracellular]
   Genes: SLCO1B1
   Evidence: PMID 14579113, 11076396
   MetaNetX MNXR106176 Closed in the default model.

3639. MAR06200
   HCO3- [cytosol] + prostaglandin F2alpha [extracellular] + S-glutathionyl-2-4-dinitrobenzene [cytosol] -> HCO3- [extracellular] + prostaglandin F2alpha [cytosol] + S-glutathionyl-2-4-dinitrobenzene [extracellular]
   Genes: SLCO1B1
   Evidence: PMID 14579113, 11076396
   MetaNetX MNXR106191 Closed in the default model.

3640. MAR06201
   HCO3- [cytosol] + prostaglandin F2alpha [extracellular] + S-glutathionyl-ethacrynic acid [cytosol] -> HCO3- [extracellular] + prostaglandin F2alpha [cytosol] + S-glutathionyl-ethacrynic acid [extracellular]
   Genes: SLCO1B1
   Evidence: PMID 14579113, 11076396
   MetaNetX MNXR106192 Closed in the default model.

3641. MAR06354
   deoxyinosine [extracellular] + Na+ [extracellular] -> deoxyinosine [cytosol] + Na+ [cytosol]
   Genes: SLC28A2 or SLC28A3
   Evidence: PMID 12856181, 10772724
   MetaNetX MNXR106296 Closed in the default model.

3642. MAR06369
   deoxyinosine [cytosol] -> deoxyinosine [extracellular]
   Genes: SLC29A1 or SLC29A2
   Evidence: PMID 12838422, 12006583, 14747464, 16595656, 17187757, 17279066, 7479738
   MetaNetX MNXR97466 Closed in the default model.

3643. MAR06365
   deoxyinosine [extracellular] + 2 Na+ [extracellular] -> deoxyinosine [cytosol] + 2 Na+ [cytosol]
   Genes: SLC28A3
   Evidence: PMID 12856181 Closed in the default model.

3644. MAR06991
   nitrite [cytosol] <-> nitrite [extracellular]
   Rhea 28986, 28983

3645. Nitrite Dioxide Transport, Assumed Diffusion (MAR12088)
   H+ [extracellular] + nitrite [extracellular] -> H+ [cytosol] + nitrite [cytosol]
   Rhea 28982, 28979; MetaNetX MNXR101984 Closed in the default model.

3646. MAR07629, EC 3.6.3.8
   ATP [cytosol] + 2 Ca2+ [cytosol] + H2O [cytosol] -> ADP [cytosol] + 2 Ca2+ [extracellular] + H+ [cytosol] + Pi [cytosol]
   Genes: ATP2C1 or ATP2B4 or ATP2C2 or ATP2B3 or ATP2B1 or ATP2A3 or ATP2B2 or ATP2A2 or ATP2A1
   MetaNetX MNXR96438 Closed in the default model.

3647. Na+/Ca2+-NH4+ Antiport (MAR01529)
   Ca2+ [extracellular] + 4 Na+ [cytosol] + NH4+ [extracellular] <-> Ca2+ [cytosol] + 4 Na+ [extracellular] + NH4+ [cytosol]
   Genes: SLC24A1 or SLC24A2
   Evidence: PMID 10484410, 10662833, 11294880, 12379639, 14770312, 9478004
   MetaNetX MNXR101921

3648. MAR07630
   Ca2+ [cytosol] + 3 Na+ [extracellular] -> Ca2+ [extracellular] + 3 Na+ [cytosol]
   Genes: SLC8A3 or SLC8A2 or SLC8A1
   MetaNetX MNXR96461 Closed in the default model.

3649. Transport of Homocarnosine (MAR10371)
   Ca2+ [cytosol] + H+ [extracellular] + homocarnosine [cytosol] <-> Ca2+ [extracellular] + H+ [cytosol] + homocarnosine [extracellular]
   Evidence: PMID 24514908

3650. Calcium (Ca+2) Transport via Diffusion (Extracellular to Cytosol) (MAR11311)
   Ca2+ [extracellular] -> Ca2+ [cytosol]
   Evidence: PMID 21749716
   MetaNetX MNXR96436 Closed in the default model.

3651. MAR07631
   Ca2+ [cytosol] + K+ [cytosol] + 4 Na+ [extracellular] -> Ca2+ [extracellular] + K+ [extracellular] + 4 Na+ [cytosol]
   Genes: SLC24A1 or SLC24A4 or SLC24A2 or SLC24A3 or SLC24A5
   MetaNetX MNXR101920 Closed in the default model.

3652. MAR07632
   Ca2+ [cytosol] + 4 Na+ [extracellular] + NH3 [cytosol] -> Ca2+ [extracellular] + 4 Na+ [cytosol] + NH3 [extracellular]
   Genes: SLC24A1 or SLC24A2
   MetaNetX MNXR101921 Closed in the default model.

3653. Ca ATPase (MAR00119), EC 3.6.3.6
   ATP [cytosol] + Ca2+ [cytosol] + H2O [cytosol] -> ADP [cytosol] + Ca2+ [extracellular] + H+ [extracellular] + Pi [cytosol]
   Genes: ATP2B4 or ATP2B3 or ATP2B1 or ATP2B2
   Evidence: PMID 7876199, 8396145
   MetaNetX MNXR96438 Closed in the default model.

3654. MAR07639
   D-aspartate [extracellular] + H+ [extracellular] + K+ [cytosol] + 3 Na+ [extracellular] -> D-aspartate [cytosol] + H+ [cytosol] + K+ [extracellular] + 3 Na+ [cytosol]
   Genes: SLC1A3 or SLC1A6 or SLC1A1 or SLC1A2 or SLC1A7
   MetaNetX MNXR96082 Closed in the default model.

3655. MAR07640
   D-aspartate [cytosol] <-> D-aspartate [peroxisome]
   MetaNetX MNXR96081

3656. D-Aspartate Transport, Extracellular (MAR07809)
   D-aspartate [cytosol] <-> D-aspartate [extracellular]
   MetaNetX MNXR96081

3657. MAR07650
   ATP [cytosol] + estradiol-17beta 3-glucuronide [cytosol] + H2O [cytosol] -> ADP [cytosol] + estradiol-17beta 3-glucuronide [extracellular] + H+ [cytosol] + Pi [cytosol]
   Genes: ABCC4
   MetaNetX MNXR97953

3658. MAR07651
   estradiol-17beta 3-glucuronide [extracellular] + HCO3- [cytosol] -> estradiol-17beta 3-glucuronide [cytosol] + HCO3- [extracellular]
   Genes: SLCO1A2 or SLCO4A1 or SLCO1B3 or SLCO1B1 or SLCO1C1
   MetaNetX MNXR97952

3659. MAR07649
   estradiol-17beta 3-glucuronide [cytosol] <-> estradiol-17beta 3-glucuronide [endoplasmic reticulum]
   Genes: SLCO1A2 or SLCO4A1 or SLCO1B3 or SLCO1B1 or SLCO1C1
   MetaNetX MNXR97954

3660. 17Beta-Estradiol 3-Glucosiduronic Acid Transport by ABCa8 (MAR09879)
   ATP [cytosol] + estradiol-17beta 3-glucuronide [extracellular] + H2O [cytosol] -> ADP [cytosol] + estradiol-17beta 3-glucuronide [cytosol] + H+ [cytosol] + Pi [cytosol]
   Genes: ABCA8 Closed in the default model.

3661. MAR07666
   biotin [extracellular] + H+ [extracellular] -> biotin [cytosol] + H+ [cytosol]
   Genes: SLC16A1
   MetaNetX MNXR96334

3662. MAR07665
   biotin [cytosol] -> biotin [nucleus]
   Rhea 28461, 28458; MetaNetX MNXR96333 Closed in the default model.

3663. Release of Biotin Across the Basolatral Membrane (MAR06870)
   biotin [cytosol] -> biotin [extracellular]
   Evidence: PMID 1953660, 21749321
   Rhea 28459, 28458; MetaNetX MNXR96333

3664. MAR07667
   ATP [cytosol] + biotin [extracellular] + H2O [cytosol] + 2 Na+ [extracellular] -> ADP [cytosol] + biotin [cytosol] + H+ [cytosol] + 2 Na+ [cytosol] + Pi [cytosol]
   Genes: SLC5A6
   MetaNetX MNXR96336

3665. MAR09609
   biotin [extracellular] + 2 Na+ [extracellular] -> biotin [cytosol] + 2 Na+ [cytosol]
   Genes: SLC5A6

3666. Biotin Transport via Sodium Symport (MAR00094)
   ATP [cytosol] + biotin [extracellular] + H2O [cytosol] + Na+ [extracellular] -> ADP [cytosol] + biotin [cytosol] + H+ [cytosol] + Na+ [cytosol] + Pi [cytosol]
   Genes: SLC5A6
   Evidence: PMID 10329687, 10334869, 12646417, 15561972, 9516450
   MetaNetX MNXR96336

3667. Biotin Uptake (Antiport) (MAR00095)
   biotin [extracellular] + H+ [cytosol] -> biotin [cytosol] + H+ [extracellular]
   Genes: SLC19A3
   Evidence: PMID 14770311, 15623830
   MetaNetX MNXR96337 Closed in the default model.

3668. MAR08015
   vitamin D3 [cytosol] -> vitamin D3 [extracellular]
   MetaNetX MNXR105203

3669. MAR08076
   2 HCO3- [cytosol] + Na+ [cytosol] -> 2 HCO3- [extracellular] + Na+ [extracellular]
   Genes: SLC4A7 or SLC4A4 or SLC4A9 or SLC4A5
   MetaNetX MNXR94798 Closed in the default model.

3670. MAR08077
   3 HCO3- [cytosol] + Na+ [cytosol] -> 3 HCO3- [extracellular] + Na+ [extracellular]
   Genes: SLC4A7 or SLC4A4 or SLC4A9 or SLC4A5
   MetaNetX MNXR94894 Closed in the default model.

3671. MAR08364
   acetone [extracellular] + H+ [extracellular] -> acetone [cytosol] + H+ [cytosol]
   Genes: SLC16A7 or SLC16A3 or SLC16A1
   MetaNetX MNXR95230

3672. MAR08365
   acetone [cytosol] + H+ [inner mitochondria] -> acetone [mitochondria] + H+ [mitochondria]
   Genes: SLC16A1
   MetaNetX MNXR95230

3673. Free Diffusion (MAR02222)
   acetone [mitochondria] -> acetone [extracellular]
   Evidence: PMID 4358819

3674. MAR08635
   bilirubin [extracellular] + HCO3- [cytosol] -> bilirubin [cytosol] + HCO3- [extracellular]
   Genes: SLCO1B1
   MetaNetX MNXR96261 Closed in the default model.

3675. MAR08922
   2 ATP [cytosol] + 2 H2O [cytosol] + 3 L-metanephrine [cytosol] -> 2 ADP [cytosol] + 2 H+ [cytosol] + 3 L-metanephrine [extracellular] + 2 Pi [cytosol]
   MetaNetX MNXR101465

3676. Transport of Metanephrine (MAR10480)
   L-metanephrine [extracellular] -> L-metanephrine [cytosol]
   Evidence: PMID 24870542 Closed in the default model.

3677. Metanephrine Secretion via Secretory Vesicle (ATP Driven) (MAR01518), EC 1.1.1.37
   ATP [cytosol] + H2O [cytosol] + L-metanephrine [cytosol] -> ADP [cytosol] + H+ [cytosol] + L-metanephrine [extracellular] + Pi [cytosol]
   MetaNetX MNXR101465 Closed in the default model.

3678. MAR08923
   ATP [cytosol] + H2O [cytosol] + phylloquinone [extracellular] -> ADP [cytosol] + H+ [cytosol] + phylloquinone [cytosol] + Pi [cytosol]
   MetaNetX MNXR102652 Closed in the default model.

3679. Transport of Vitamin K into Lymph (MAR07659)
   phylloquinone [cytosol] -> phylloquinone [extracellular]
   Evidence: PMID 18841274
   MetaNetX MNXR105205 Closed in the default model.

3680. MAR08929
   D-proline [extracellular] + H+ [extracellular] -> D-proline [cytosol] + H+ [cytosol]
   Genes: SLC36A1
   MetaNetX MNXR103188

3681. D-Proline Transport, Extracellular (MAR08988)
   D-proline [cytosol] <-> D-proline [extracellular]
   MetaNetX MNXR103209

3682. MAR08932
   HCO3- [cytosol] + prostaglandin D2 [extracellular] -> HCO3- [extracellular] + prostaglandin D2 [cytosol]
   Genes: SLCO2A1
   MetaNetX MNXR103198 Closed in the default model.

3683. MAR09178
   etiocholanolone [cytosol] <-> etiocholanolone [extracellular]

3684. MAR09180
   D-ornithine [cytosol] -> D-ornithine [extracellular] Closed in the default model.

3685. Transport of Ornithine, Extracellular Space (MAR11844)
   D-ornithine [cytosol] + H+ [extracellular] <-> D-ornithine [extracellular] + H+ [cytosol]
   Evidence: PMID 12807890

3686. MAR09195
   creatinine [cytosol] <-> creatinine [extracellular]
   Genes: SLC22A2

3687. MAR09619
   creatinine [extracellular] + H+ [extracellular] -> creatinine [cytosol] + H+ [cytosol]
   Genes: SLC47A1 or SLC47A2 Closed in the default model.

3688. MAR09649
   coproporphyrin I [cytosol] <-> coproporphyrin I [extracellular]

3689. Transport by OATP1B Carriers into Extracellular Space (MAR11797)
   coproporphyrin I [extracellular] + HCO3- [cytosol] -> coproporphyrin I [cytosol] + HCO3- [extracellular]
   Genes: SLCO1B3 or SLCO1B1
   Evidence: PMID 26383540 Closed in the default model.

3690. Transport by Atb Binding Cassette Transporter ABCc2 into Extracellular Space (MAR11776), EC 3.6.3.44
   ATP [cytosol] + coproporphyrin I [cytosol] + H2O [cytosol] -> ADP [cytosol] + coproporphyrin I [extracellular] + H+ [cytosol] + Pi [cytosol]
   Genes: ABCC2
   Evidence: PMID 19656454 Closed in the default model.

3691. MAR09650
   coproporphyrin III [cytosol] -> coproporphyrin III [extracellular] Closed in the default model.

3692. Transport by OATP1B Carriers into Extracellular Space (MAR11798), EC 3.6.3.44
   coproporphyrin III [extracellular] + HCO3- [cytosol] -> coproporphyrin III [cytosol] + HCO3- [extracellular]
   Genes: SLCO1B3 or SLCO1B1 or SLCO2B1
   Evidence: PMID 26383540

3693. Transport by Atb Binding Cassette Transporter ABCc2 into Extracellular Space (MAR11799)
   ATP [cytosol] + coproporphyrin III [cytosol] + H2O [cytosol] -> ADP [cytosol] + coproporphyrin III [extracellular] + H+ [cytosol] + Pi [cytosol]
   Genes: ABCC2 or ABCB6
   Evidence: PMID 19656454, 25573285 Closed in the default model.

3694. MAR02116
   vitamin D3 [cytosol] + H+ [inner mitochondria] -> H+ [mitochondria] + vitamin D3 [mitochondria]
   Genes: FOSL1 Closed in the default model.

3695. Vitamin D3 Transport from Mitochondria (MAR01822)
   vitamin D3 [mitochondria] -> vitamin D3 [cytosol]
   MetaNetX MNXR105203 Closed in the default model.

3696. Vitamin D3 Transport in Mitochondria (MAR01823)
   vitamin D3 [cytosol] -> vitamin D3 [mitochondria]
   MetaNetX MNXR105203 Closed in the default model.

3697. MAR02127
   calcitriol [cytosol] <-> calcitriol [mitochondria]

3698. MAR02141, EC 1.14.13.126
   calcitriol + H+ + NADPH + O2 -> calcitetrol + H2O + NADP+  (mitochondria)
   Genes: CYP24A1
   KEGG R09515

3699. MAR04743
   5-aminolevulinate [cytosol] -> 5-aminolevulinate [mitochondria]
   Rhea 64819, 64816; MetaNetX MNXR95062 Closed in the default model.

3700. MAR06332
   ATP [mitochondria] + dADP [cytosol] -> ATP [cytosol] + dADP [mitochondria]
   Genes: SLC25A19
   Evidence: PMID 14598172
   MetaNetX MNXR97631

3701. MAR07804
   dADP [mitochondria] + dCDP [cytosol] <-> dADP [cytosol] + dCDP [mitochondria]
   Genes: SLC25A19
   MetaNetX MNXR97628

3702. MAR06335
   ADP [mitochondria] + dADP [cytosol] -> ADP [cytosol] + dADP [mitochondria]
   Genes: SLC25A19
   Evidence: PMID 14598172
   MetaNetX MNXR97630

3703. MAR07806
   dADP [mitochondria] + dGDP [cytosol] <-> dADP [cytosol] + dGDP [mitochondria]
   Genes: SLC25A19
   MetaNetX MNXR97629

3704. MAR07812
   dADP [cytosol] + dUDP [mitochondria] <-> dADP [mitochondria] + dUDP [cytosol]
   Genes: SLC25A19
   MetaNetX MNXR97634

3705. MAR07820
   dADP [cytosol] + dTDP [mitochondria] <-> dADP [mitochondria] + dTDP [cytosol]
   Genes: SLC25A19
   MetaNetX MNXR97642

3706. MAR07831
   dADP [mitochondria] + dUTP [cytosol] -> dADP [cytosol] + dUTP [mitochondria]
   Genes: SLC25A19
   MetaNetX MNXR97653

3707. MAR07838
   dADP [mitochondria] + dTTP [cytosol] -> dADP [cytosol] + dTTP [mitochondria]
   Genes: SLC25A19
   MetaNetX MNXR97662

3708. MAR07844
   dADP [mitochondria] + dCTP [cytosol] -> dADP [cytosol] + dCTP [mitochondria]
   Genes: SLC25A19
   MetaNetX MNXR97667

3709. MAR07847
   dADP [mitochondria] + dGTP [cytosol] -> dADP [cytosol] + dGTP [mitochondria]
   Genes: SLC25A19
   MetaNetX MNXR97672

3710. MAR07854
   dADP [mitochondria] + dATP [cytosol] -> dADP [cytosol] + dATP [mitochondria]
   Genes: SLC25A19
   MetaNetX MNXR97175

3711. MAR07808
   dTDP [cytosol] + dUDP [mitochondria] <-> dTDP [mitochondria] + dUDP [cytosol]
   Genes: SLC25A19
   MetaNetX MNXR97632

3712. MAR07818
   dGDP [cytosol] + dTDP [mitochondria] <-> dGDP [mitochondria] + dTDP [cytosol]
   Genes: SLC25A19
   MetaNetX MNXR97641

3713. MAR07810
   dGDP [cytosol] + dUDP [mitochondria] <-> dGDP [mitochondria] + dUDP [cytosol]
   Genes: SLC25A19
   MetaNetX MNXR97633

3714. MAR07824
   dCDP [mitochondria] + dGDP [cytosol] <-> dCDP [cytosol] + dGDP [mitochondria]
   Genes: SLC25A19
   MetaNetX MNXR97644

3715. MAR07814
   dCDP [cytosol] + dUDP [mitochondria] <-> dCDP [mitochondria] + dUDP [cytosol]
   Genes: SLC25A19
   MetaNetX MNXR97635

3716. MAR07822
   dCDP [cytosol] + dTDP [mitochondria] <-> dCDP [mitochondria] + dTDP [cytosol]
   Genes: SLC25A19
   MetaNetX MNXR97643

3717. MAR07830
   dATP [cytosol] + dCDP [mitochondria] -> dATP [mitochondria] + dCDP [cytosol]
   Genes: SLC25A19
   MetaNetX MNXR97652

3718. MAR07825
   ADP [mitochondria] + dCDP [cytosol] -> ADP [cytosol] + dCDP [mitochondria]
   Genes: SLC25A19
   MetaNetX MNXR97646

3719. MAR07832
   dCDP [mitochondria] + dUTP [cytosol] -> dCDP [cytosol] + dUTP [mitochondria]
   Genes: SLC25A19
   MetaNetX MNXR97654

3720. MAR07826
   ATP [mitochondria] + dCDP [cytosol] -> ATP [cytosol] + dCDP [mitochondria]
   Genes: SLC25A19
   MetaNetX MNXR97647

3721. MAR07840
   dCDP [mitochondria] + dTTP [cytosol] -> dCDP [cytosol] + dTTP [mitochondria]
   Genes: SLC25A19
   MetaNetX MNXR97664

3722. MAR07841
   dCDP [mitochondria] + dCTP [cytosol] -> dCDP [cytosol] + dCTP [mitochondria]
   Genes: SLC25A19
   MetaNetX MNXR97204

3723. MAR07852
   dCDP [mitochondria] + dGTP [cytosol] -> dCDP [cytosol] + dGTP [mitochondria]
   Genes: SLC25A19
   MetaNetX MNXR97676

3724. MAR07815
   ATP [mitochondria] + dTDP [cytosol] -> ATP [cytosol] + dTDP [mitochondria]
   Genes: SLC25A19
   MetaNetX MNXR97639

3725. MAR07827
   dTDP [mitochondria] + dUTP [cytosol] -> dTDP [cytosol] + dUTP [mitochondria]
   Genes: SLC25A19
   MetaNetX MNXR97649

3726. MAR07816
   ADP [mitochondria] + dTDP [cytosol] -> ADP [cytosol] + dTDP [mitochondria]
   Genes: SLC25A19
   MetaNetX MNXR97640

3727. MAR07836
   dTDP [mitochondria] + dTTP [cytosol] -> dTDP [cytosol] + dTTP [mitochondria]
   Genes: SLC25A19
   MetaNetX MNXR97660

3728. MAR07856
   dTDP [cytosol] -> dTDP [nucleus]
   MetaNetX MNXR97803 Closed in the default model.

3729. MAR07848
   dATP [cytosol] + dTDP [mitochondria] -> dATP [mitochondria] + dTDP [cytosol]
   Genes: SLC25A19
   MetaNetX MNXR97673

3730. MAR07850
   dGTP [cytosol] + dTDP [mitochondria] -> dGTP [mitochondria] + dTDP [cytosol]
   Genes: SLC25A19
   MetaNetX MNXR97675

3731. MAR06334
   ATP [mitochondria] + dUDP [cytosol] -> ATP [cytosol] + dUDP [mitochondria]
   Genes: SLC25A19
   Evidence: PMID 14598172
   MetaNetX MNXR97637

3732. MAR07828
   dUDP [mitochondria] + dUTP [cytosol] -> dUDP [cytosol] + dUTP [mitochondria]
   Genes: SLC25A19
   MetaNetX MNXR97650

3733. MAR06337
   ADP [mitochondria] + dUDP [cytosol] -> ADP [cytosol] + dUDP [mitochondria]
   Genes: SLC25A19
   Evidence: PMID 14598172
   MetaNetX MNXR97636

3734. MAR07835
   dTTP [cytosol] + dUDP [mitochondria] -> dTTP [mitochondria] + dUDP [cytosol]
   Genes: SLC25A19
   MetaNetX MNXR97659

3735. MAR07858
   dUDP [cytosol] -> dUDP [nucleus]
   MetaNetX MNXR97812 Closed in the default model.

3736. MAR07839
   dATP [cytosol] + dUDP [mitochondria] -> dATP [mitochondria] + dUDP [cytosol]
   Genes: SLC25A19
   MetaNetX MNXR97663

3737. MAR07842
   dCTP [cytosol] + dUDP [mitochondria] -> dCTP [mitochondria] + dUDP [cytosol]
   Genes: SLC25A19
   MetaNetX MNXR97665

3738. MAR07849
   dGTP [cytosol] + dUDP [mitochondria] -> dGTP [mitochondria] + dUDP [cytosol]
   Genes: SLC25A19
   MetaNetX MNXR97674

3739. MAR07829
   dGDP [mitochondria] + dUTP [cytosol] -> dGDP [cytosol] + dUTP [mitochondria]
   Genes: SLC25A19
   MetaNetX MNXR97651

3740. MAR06333
   ATP [mitochondria] + dGDP [cytosol] -> ATP [cytosol] + dGDP [mitochondria]
   Genes: SLC25A19
   Evidence: PMID 14598172
   MetaNetX MNXR97648

3741. MAR07837
   dGDP [mitochondria] + dTTP [cytosol] -> dGDP [cytosol] + dTTP [mitochondria]
   Genes: SLC25A19
   MetaNetX MNXR97661

3742. MAR06336
   ADP [mitochondria] + dGDP [cytosol] -> ADP [cytosol] + dGDP [mitochondria]
   Genes: SLC25A19
   Evidence: PMID 14598172
   MetaNetX MNXR106294

3743. MAR07843
   dCTP [cytosol] + dGDP [mitochondria] -> dCTP [mitochondria] + dGDP [cytosol]
   Genes: SLC25A19
   MetaNetX MNXR97666

3744. MAR07851
   dGDP [mitochondria] + dGTP [cytosol] -> dGDP [cytosol] + dGTP [mitochondria]
   Genes: SLC25A19
   MetaNetX MNXR97327

3745. MAR07853
   dATP [cytosol] + dGDP [mitochondria] -> dATP [mitochondria] + dGDP [cytosol]
   Genes: SLC25A19
   MetaNetX MNXR97677

3746. MAR09179
   D-ornithine [cytosol] -> D-ornithine [peroxisome] Closed in the default model.

3747. Transport of Ornithine, Peroxisomal (MAR11843)
   D-ornithine [peroxisome] + H+ [cytosol] <-> D-ornithine [cytosol] + H+ [peroxisome]
   Evidence: PMID 12807890

3748. MAR05424
   N-acetylneuraminate [cytosol] <-> N-acetylneuraminate [nucleus]
   Rhea 28994, 28991; MetaNetX MNXR95292

3749. MAR08828
   PI pool [cytosol] <-> PI pool [nucleus]
   MetaNetX MNXR102336

3750. MAR08894
   GMP [cytosol] -> GMP [nucleus]
   MetaNetX MNXR100386 Closed in the default model.

3751. MAR07196
   H+ [cytosol] + N-acetylneuraminate [cytosol] <-> H+ [lysosome] + N-acetylneuraminate [lysosome]
   Genes: SLC17A5
   Rhea 28990, 28987; MetaNetX MNXR95291

3752. MAR07727
   GMP [cytosol] <-> GMP [lysosome]

3753. MAR07331
   GMP [cytosol] <-> GMP [Golgi apparatus]
   MetaNetX MNXR100386

3754. MAR07733
   GDP-L-fucose [cytosol] + GMP [Golgi apparatus] <-> GDP-L-fucose [Golgi apparatus] + GMP [cytosol]
   Genes: SLC35C1
   MetaNetX MNXR100089

3755. MAR01672
   7alpha-hydroxycholest-4-en-3-one [cytosol] <-> 7alpha-hydroxycholest-4-en-3-one [endoplasmic reticulum]
   Evidence: PMID 12543708
   MetaNetX MNXR105234

3756. Active Transport (MAR02297)
   7alpha-hydroxycholest-4-en-3-one [endoplasmic reticulum] + ATP [endoplasmic reticulum] + H2O [endoplasmic reticulum] -> 7alpha-hydroxycholest-4-en-3-one [cytosol] + ADP [endoplasmic reticulum] + H+ [endoplasmic reticulum] + Pi [endoplasmic reticulum]
   Evidence: PMID 12543708
   MetaNetX MNXR105427 Closed in the default model.

3757. Transport of 7Alpha-Hydroxycholest-4-En-3-One, Active Transport (MAR11383)
   7alpha-hydroxycholest-4-en-3-one [cytosol] + ATP [cytosol] + H2O [cytosol] -> ADP [cytosol] + H+ [cytosol] + Pi [cytosol] + 7alpha-hydroxycholest-4-en-3-one [extracellular]
   Genes: ABCB11 or ABCC3 or ABCC11
   Evidence: PMID 19498215 Closed in the default model.

3758. Transport of 7Alpha-Hydroxycholest-4-En-3-One, Sodium Symport (MAR11384)
   7alpha-hydroxycholest-4-en-3-one [cytosol] + Na+ [cytosol] <-> Na+ [extracellular] + 7alpha-hydroxycholest-4-en-3-one [extracellular]
   Genes: SLC10A1
   Evidence: PMID 19498215

3759. MAR05203
   apoB100 [cytosol] -> apoB100 [endoplasmic reticulum]
   Evidence: PMID 12006608 Closed in the default model.

3760. MAR05211
   apoE [cytosol] -> apoE [endoplasmic reticulum]
   Evidence: PMID 12006608 Closed in the default model.

3761. MAR09177
   etiocholanolone [cytosol] <-> etiocholanolone [endoplasmic reticulum]

3762. Transport of 3Alpha-Hydroxy-5Beta-Androstan-17-One, Endoplasmatic Reticulum (MAR11853)
   ATP [cytosol] + etiocholanolone [endoplasmic reticulum] + H2O [cytosol] -> ADP [cytosol] + etiocholanolone [cytosol] + H+ [cytosol] + Pi [cytosol]
   Evidence: PMID 15290871 Closed in the default model.

3763. Transport of 3Alpha-Hydroxy-5Beta-Androstan-17-One, Extracellular (MAR11759)
   ATP [cytosol] + etiocholanolone [cytosol] + H2O [cytosol] -> ADP [cytosol] + etiocholanolone [extracellular] + H+ [cytosol] + Pi [cytosol]
   Genes: ABCB1
   Evidence: PMID 15290871

3764. Transport of Pristanoyl Coenzyme A, Peroxisomal (MAR01647)
   Pristanoyl Coenzyme A [peroxisome] -> Pristanoyl Coenzyme A [cytosol]
   MetaNetX MNXR103184 Closed in the default model.

3765. Transport of Pristanoylcoa from Cytosol to Peroxisomes. (MAR06775)
   ATP [cytosol] + H2O [cytosol] + Pristanoyl Coenzyme A [cytosol] -> ADP [cytosol] + H+ [cytosol] + Pi [cytosol] + Pristanoyl Coenzyme A [peroxisome]
   Genes: ABCD3
   Evidence: PMID 11356164
   MetaNetX MNXR103183

3766. Phosphatidylserine Flippase (MAR01661)
   ATP [cytosol] + H2O [cytosol] + PS-LD pool [extracellular] -> ADP [cytosol] + H+ [cytosol] + Pi [cytosol] + PS-LD pool [cytosol]
   Genes: ATP8A1 or ATP10A
   Evidence: PMID 10198212, 10856717, 11353404
   MetaNetX MNXR103247

3767. Phosphatidylserine Flippase (MAR01664)
   ATP [cytosol] + H2O [cytosol] + PS-LD pool [cytosol] -> ADP [cytosol] + H+ [cytosol] + Pi [cytosol] + PS-LD pool [mitochondria]
   Genes: ATP8A1 or ATP10A
   Evidence: PMID 10198212, 10856717, 11353404
   MetaNetX MNXR103249

3768. Transport of Phosphatidylserine (MAR01669), EC 2.7.8.8
   PS-LD pool [extracellular] <-> PS-LD pool [cytosol]
   MetaNetX MNXR103316

3769. Phosphatidylserine Transport by ABCa1 (MAR09901)
   ATP [cytosol] + H2O [cytosol] + PS-LD pool [cytosol] -> ADP [cytosol] + H+ [cytosol] + Pi [cytosol] + PS-LD pool [extracellular]
   Genes: ABCA1

3770. Cholesterol Ester Transporter (MAR01827)
   cholesterol-ester pool [extracellular] -> cholesterol-ester pool [cytosol]
   Evidence: PMID 12840657
   MetaNetX MNXR105236 Closed in the default model.

3771. Transport of Cholesterol Ester (MAR07742)
   cholesterol-ester pool [cytosol] -> cholesterol-ester pool [extracellular]

3772. Free Diffusion (MAR02225)
   HCO3- [cytosol] -> HCO3- [mitochondria]
   Evidence: PMID 911815
   Rhea 28698, 28695; MetaNetX MNXR100484 Closed in the default model.

3773. Release of B12 by SIMPle Diffusion (MAR06873)
   cobamide-coenzyme [cytosol] -> cobamide-coenzyme [extracellular]
   MetaNetX MNXR96480

3774. Transport of Adenosylcobalamin into the Intestine (MAR06884)
   cobamide-coenzyme [extracellular] -> cobamide-coenzyme [cytosol]
   Genes: CUBN and CBLIF and AMN
   Evidence: PMID 19832808

3775. Transport of Glycylproline by the Apical Pept1 Amino Acid Transporters (MAR06913)
   H+ [extracellular] + Glycylproline [extracellular] -> H+ [cytosol] + Glycylproline [cytosol]
   Genes: SLC15A1
   Evidence: PMID 7858848, 14965252, 14977407, 10330047
   MetaNetX MNXR100359 Closed in the default model.

3776. Transport of Glycylproline (MAR10486)
   Glycylproline [cytosol] <-> Glycylproline [extracellular]
   Evidence: PMID 24870542

3777. Transport of Leucylleucine by the Apical Pept1 Amino Acid Transporters (MAR07150)
   H+ [extracellular] + Leucylleucine [extracellular] -> H+ [cytosol] + Leucylleucine [cytosol]
   Genes: SLC15A1
   Evidence: PMID 7858848, 14965252, 14977407, 10330047
   MetaNetX MNXR101051 Closed in the default model.

3778. Transport of Leucylleucine, Reversible (MAR10485)
   Leucylleucine [cytosol] <-> Leucylleucine [extracellular]
   Evidence: PMID 24870542

3779. Transport of Prolylglycine by the Apical Pept1 Amino Acid Transporters (MAR07192)
   H+ [extracellular] + L-Prolinylglycine [extracellular] -> H+ [cytosol] + L-Prolinylglycine [cytosol]
   Genes: SLC15A1
   Evidence: PMID 7858848, 14965252, 14977407, 10330047
   MetaNetX MNXR103189 Closed in the default model.

3780. Transport of Prolylglycine (MAR10487)
   L-Prolinylglycine [cytosol] <-> L-Prolinylglycine [extracellular]
   Evidence: PMID 24870542

3781. Vitamin Transport by ABCa4 (MAR09903)
   ATP [cytosol] + H2O [cytosol] + retinal [extracellular] -> ADP [cytosol] + H+ [cytosol] + Pi [cytosol] + retinal [cytosol]
   Genes: ABCA4 Closed in the default model.

3782. Transport of Retinal (MAR10483)
   retinal [cytosol] <-> retinal [extracellular]
   Evidence: PMID 24870542

3783. Transport of O-Propanoylcarnitine (MAR09913)
   Na+ [cytosol] + O-propanoylcarnitine [cytosol] -> Na+ [extracellular] + O-propanoylcarnitine [extracellular]
   Genes: SLC22A5

3784. Transport of O-Propanoylcarnitine (MAR11275)
   O-propanoylcarnitine [extracellular] -> O-propanoylcarnitine [cytosol] Closed in the default model.

3785. Transport of O-Propanoylcarnitine, Sodium Symport (MAR10367)
   O-propanoylcarnitine [cytosol] -> O-propanoylcarnitine [extracellular] Closed in the default model.

3786. Transport of 6Z,9Z-Octadecadienoylcarnitine (MAR09914)
   (6Z,9Z)-octadecadienoylcarnitine [cytosol] + Na+ [cytosol] -> Na+ [extracellular] + (6Z,9Z)-octadecadienoylcarnitine [extracellular]
   Genes: SLC22A5 Closed in the default model.